Citric Acid Cycle in Bacillus subtilis subsp. subtilis str. 168
Subsystem of meh2_transposed_filled_constrained (YahyaFarooqi/AntiGEM), a genome-scale metabolic model of Bacillus subtilis subsp. subtilis str. 168. It holds 7 reactions and 12 genes.
The model file names no subsystems; reactions are grouped by the subsystem or pathway that their identifiers have in BiGG, VMH, KEGG or MetaCyc, so a group may be only a fragment of its pathway.

1. Aconitate hydratase, EC 4.2.1.3
   Citrate → Isocitrate  (cytosol)
   Genes: citB [BSU18000]

2. Isocitrate dehydrogenase (NADP), EC 1.1.1.42
   Isocitrate + NADP+ → 2-Oxoglutarate + CO2 + NADPH  (cytosol)
   Genes: icd [BSU29130]

3. 2-Oxogluterate dehydrogenase, EC 1.2.1.52, 2.3.1.61, 1.8.1.4, 1.2.4.2
   2-Oxoglutarate + CoA + NAD+ → CO2 + NADH + Succinyl-CoA  (cytosol)
   Genes: odhA [BSU19370] and odhB [BSU19360] and pdhD [BSU14610]

4. Succinyl-CoA synthetase (ADP-forming), EC 6.2.1.5
   ADP + Phosphate + Succinyl-CoA → ATP + CoA + Succinate  (cytosol)
   Genes: sucC [BSU16090] and sucD [BSU16100]

5. Succinate dehydrogenase, EC 1.3.5.1
   FAD + Succinate → FADH2 + Fumarate  (cytosol)
   Genes: sdhC [BSU28450] and sdhA [BSU28440] and sdhB [BSU28430]

6. Fumarase, EC 4.2.1.2
   Fumarate + H2O → L-Malate  (cytosol)
   Genes: fumC [BSU33040]

7. Malate dehydrogenase, EC 1.1.1.37, 1.1.1.299
   L-Malate + NAD+ → H+ + NADH + Oxaloacetate  (cytosol)
   Genes: mdh [BSU29120]

Genes: citB, odhA, odhB, pdhD, fumC, icd, mdh, sdhC, sdhA, sdhB, sucC, sucD